N-Glycan biosynthesis in an organism that the file does not name
Subsystem of ecKmarx (ecModels, model), a genome-scale metabolic model of an organism that the file does not name. It holds 58 reactions and 20 genes.

1. CTP:dolichol O-phosphotransferase, EC 2.7.1.108
   CTP + dolichol => CDP + dolichyl phosphate + H+  (cytoplasm)
   Genes: SEC59 [KLMA_60419]

2. UDPglucose:dolichyl-phosphate beta-D-glucosyltransferase, EC 2.4.1.117
   dolichyl phosphate + UDP-D-glucose => dolichyl beta-D-glucosyl phosphate + UDP  (cytoplasm)
   Genes: ALG5 [KLMA_70223]

3. GDPmannose:dolichyl-phosphate O-beta-D-mannosyltransferase, EC 2.4.1.83
   dolichyl phosphate + GDP-alpha-D-mannose => dolichyl D-mannosyl phosphate + GDP  (cytoplasm)
   Genes: DPM1 [KLMA_40471]

4. UDP-N-acetyl-D-glucosamine:dolichyl-phosphate N-acetyl-D-glucosamine phosphotransferase, EC 2.7.8.15
   dolichyl phosphate + UDP-N-acetyl-alpha-D-glucosamine => G00001 + UMP  (cytoplasm)
   Genes: ALG7 [KLMA_20405]

5. UDP-N-acetyl-D-glucosamine:dolichyl-phosphate N-acetyl-D-glucosamine phosphotransferase (reversible), EC 2.7.8.15
   G00001 + UMP => dolichyl phosphate + UDP-N-acetyl-alpha-D-glucosamine  (cytoplasm)
   Genes: ALG7 [KLMA_20405]

6. G00001[c]+G10610[c]<=>G00002[c]+G10619[c] (No1)
   G00001 + G10610 + 5.848e-07 prot_W0T9P8 + 5.848e-07 prot_W0TCQ7 => G00002 + G10619  (cytoplasm)
   Genes: ALG14 [KLMA_40126] and ALG13 [KLMA_50144]

7. G00002[c]+G10614[c]<=>G00003[c]+G10620[c], EC 2.4.1.142
   G00002 + G10614 => G00003 + G10620  (cytoplasm)
   Genes: ALG1 [KLMA_80292]

8. G00003[c]+G10614[c]<=>G00004[c]+G10620[c], EC 2.4.1.132
   G00003 + G10614 => G00004 + G10620  (cytoplasm)
   Genes: ALG2 [KLMA_40539]

9. G00004[c]+G10614[c]<=>G00005[c]+G10620[c], EC 2.4.1.-
   G00004 + G10614 => G00005 + G10620  (cytoplasm)
   Genes: ALG2 [KLMA_40539]

10. GDP-mannose:glycolipid 1,2-alpha-D-mannosyltransferase, EC 2.4.1.131
   G00005 + G10614 => G10526 + G10620  (cytoplasm)
   Genes: ALG11 [KLMA_80151]

11. GDP-mannose:glycolipid 1,2-alpha-D-mannosyltransferase, EC 2.4.1.131
   G10526 + G10614 => G00006 + G10620  (cytoplasm)
   Genes: ALG11 [KLMA_80151]

12. GDP-mannose:glycolipid 1,2-alpha-D-mannosyltransferase (reversible), EC 2.4.1.131
   G00006 + G10620 => G10526 + G10614  (cytoplasm)
   Genes: ALG11 [KLMA_80151]

13. GDP-mannose:glycolipid 1,2-alpha-D-mannosyltransferase (reversible), EC 2.4.1.131
   G10526 + G10620 => G00005 + G10614  (cytoplasm)
   Genes: ALG11 [KLMA_80151]

14. G00004[c]+G10614[c]<=>G00005[c]+G10620[c] (reversible), EC 2.4.1.-
   G00005 + G10620 => G00004 + G10614  (cytoplasm)
   Genes: ALG2 [KLMA_40539]

15. G00003[c]+G10614[c]<=>G00004[c]+G10620[c] (reversible), EC 2.4.1.132
   G00004 + G10620 => G00003 + G10614  (cytoplasm)
   Genes: ALG2 [KLMA_40539]

16. G00002[c]+G10614[c]<=>G00003[c]+G10620[c] (reversible), EC 2.4.1.142
   G00003 + G10620 => G00002 + G10614  (cytoplasm)
   Genes: ALG1 [KLMA_80292]

17. G00001[c]+G10610[c]<=>G00002[c]+G10619[c] (reversible) (No1)
   G00002 + G10619 + 5.848e-07 prot_W0T9P8 + 5.848e-07 prot_W0TCQ7 => G00001 + G10610  (cytoplasm)
   Genes: ALG14 [KLMA_40126] and ALG13 [KLMA_50144]

18. G00006[c]+G10617[c]<=>G10595[c]+G10622[c] (No1)
   G00006 + G10617 + 5.848e-07 prot_W0TH32 => G10595 + G10622  (cytoplasm)
   Genes: ALG3 [KLMA_80379]

19. G10595[c]+G10617[c]<=>G10596[c]+G10622[c] (No1)
   G10595 + G10617 + 5.848e-07 prot_W0TDV8 => G10596 + G10622  (cytoplasm)
   Genes: ALG9 [KLMA_50609]

20. G10596[c]+G10617[c]<=>G10597[c]+G10622[c] (No1)
   G10596 + G10617 + 5.848e-07 prot_W0TEI0 => G10597 + G10622  (cytoplasm)
   Genes: ALG12 [KLMA_70199]

21. G10597[c]+G10617[c]<=>G00007[c]+G10622[c] (No1)
   G10597 + G10617 + 5.848e-07 prot_W0TDV8 => G00007 + G10622  (cytoplasm)
   Genes: ALG9 [KLMA_50609]

22. G00007[c]+G10618[c]<=>G10598[c]+G10622[c] (No1)
   G00007 + G10618 + 5.848e-07 prot_W0TH19 => G10598 + G10622  (cytoplasm)
   Genes: ALG6 [KLMA_80037]

23. G10598[c]+G10618[c]<=>G10599[c]+G10622[c] (No1)
   G10598 + G10618 + 5.848e-07 prot_W0TBT7 => G10599 + G10622  (cytoplasm)
   Genes: ALG8 [KLMA_30269]

24. G10599[c]+G10618[c]<=>G00008[c]+G10622[c], EC 2.4.1.-
   G10599 + G10618 => G00008 + G10622  (cytoplasm)
   Genes: ALG10 [KLMA_60055]

25. G00008[c]+protein asparagine[c]<=>dolichyl diphosphate[c]+G00009[c], EC 2.4.1.119
   G00008 + protein asparagine => dolichyl diphosphate + G00009  (cytoplasm)
   Genes: STT3 [KLMA_30378]

26. Dolichyl-diphosphate phosphohydrolase, EC 3.6.1.43
   dolichyl diphosphate + H2O => dolichyl phosphate + H+ + phosphate  (cytoplasm)
   Genes: CAX4 [KLMA_50192]

27. G00008[c]+protein asparagine[c]<=>dolichyl diphosphate[c]+G00009[c] (reversible), EC 2.4.1.119
   dolichyl diphosphate + G00009 => G00008 + protein asparagine  (cytoplasm)
   Genes: STT3 [KLMA_30378]

28. G10599[c]+G10618[c]<=>G00008[c]+G10622[c] (reversible), EC 2.4.1.-
   G00008 + G10622 => G10599 + G10618  (cytoplasm)
   Genes: ALG10 [KLMA_60055]

29. G10598[c]+G10618[c]<=>G10599[c]+G10622[c] (reversible) (No1)
   G10599 + G10622 + 5.848e-07 prot_W0TBT7 => G10598 + G10618  (cytoplasm)
   Genes: ALG8 [KLMA_30269]

30. G00007[c]+G10618[c]<=>G10598[c]+G10622[c] (reversible) (No1)
   G10598 + G10622 + 5.848e-07 prot_W0TH19 => G00007 + G10618  (cytoplasm)
   Genes: ALG6 [KLMA_80037]

31. G10597[c]+G10617[c]<=>G00007[c]+G10622[c] (reversible) (No1)
   G00007 + G10622 + 5.848e-07 prot_W0TDV8 => G10597 + G10617  (cytoplasm)
   Genes: ALG9 [KLMA_50609]

32. G10596[c]+G10617[c]<=>G10597[c]+G10622[c] (reversible) (No1)
   G10597 + G10622 + 5.848e-07 prot_W0TEI0 => G10596 + G10617  (cytoplasm)
   Genes: ALG12 [KLMA_70199]

33. G10595[c]+G10617[c]<=>G10596[c]+G10622[c] (reversible) (No1)
   G10596 + G10622 + 5.848e-07 prot_W0TDV8 => G10595 + G10617  (cytoplasm)
   Genes: ALG9 [KLMA_50609]

34. G00006[c]+G10617[c]<=>G10595[c]+G10622[c] (reversible) (No1)
   G10595 + G10622 + 5.848e-07 prot_W0TH32 => G00006 + G10617  (cytoplasm)
   Genes: ALG3 [KLMA_80379]

35. G00009[c]+H2O[c]<=>D-glucose[c]+G00171[c], EC 3.2.1.106
   G00009 + H2O => D-glucose + G00171  (cytoplasm)
   Genes: CWH41 [KLMA_20048]

36. G00009[c]+H2O[c]<=>D-glucose[c]+G00171[c] (reversible), EC 3.2.1.106
   D-glucose + G00171 => G00009 + H2O  (cytoplasm)
   Genes: CWH41 [KLMA_20048]

37. G00010[c]+H2O[c]<=>D-glucose[c]+G00011[c] (reversible), EC 3.2.1.84
   D-glucose + G00011 => G00010 + H2O  (cytoplasm)
   Genes: ROT2 [KLMA_20272]

38. G00010[c]+H2O[c]<=>D-glucose[c]+G00011[c], EC 3.2.1.84
   G00010 + H2O => D-glucose + G00011  (cytoplasm)
   Genes: ROT2 [KLMA_20272]

39. G00011[c]+4 H2O[c]<=>4 D-mannose[c]+G00012[c] (No1)
   G00011 + 4 H2O + 1.0288e-10 prot_W0TBX8 => 4 D-mannose + G00012  (cytoplasm)
   Genes: MNS1 [KLMA_40509]

40. G00011[c]+4 H2O[c]<=>4 D-mannose[c]+G00012[c] (reversible) (No1)
   4 D-mannose + G00012 + 1.0288e-10 prot_W0TBX8 => G00011 + 4 H2O  (cytoplasm)
   Genes: MNS1 [KLMA_40509]

41. CTP:dolichol O-phosphotransferase, EC 2.7.1.108
   CTP + dolichol => CDP + dolichyl phosphate + H+  (endoplasmic Reticulum)
   Genes: SEC59 [KLMA_60419]

42. UDPglucose:dolichyl-phosphate beta-D-glucosyltransferase, EC 2.4.1.117
   dolichyl phosphate + UDP-D-glucose => dolichyl beta-D-glucosyl phosphate + UDP  (endoplasmic Reticulum)
   Genes: ALG5 [KLMA_70223]

43. G00008[r]+protein asparagine[r]<=>dolichyl diphosphate[r]+G00009[r], EC 2.4.1.119
   G00008 + protein asparagine => dolichyl diphosphate + G00009  (endoplasmic Reticulum)
   Genes: STT3 [KLMA_30378]

44. G00008[r]+protein asparagine[r]<=>dolichyl diphosphate[r]+G00009[r] (reversible), EC 2.4.1.119
   dolichyl diphosphate + G00009 => G00008 + protein asparagine  (endoplasmic Reticulum)
   Genes: STT3 [KLMA_30378]

45. G10599[r]+G10618[r]<=>G00008[r]+G10622[r] (reversible), EC 2.4.1.-
   G00008 + G10622 => G10599 + G10618  (endoplasmic Reticulum)
   Genes: ALG10 [KLMA_60055]

46. G10599[r]+G10618[r]<=>G00008[r]+G10622[r], EC 2.4.1.-
   G10599 + G10618 => G00008 + G10622  (endoplasmic Reticulum)
   Genes: ALG10 [KLMA_60055]

47. G00006[r]+G10617[r]<=>G10595[r]+G10622[r] (reversible) (No1)
   G10595 [endoplasmic Reticulum] + G10622 [endoplasmic Reticulum] + 5.848e-07 prot_W0TH32 [cytoplasm] => G00006 [endoplasmic Reticulum] + G10617 [endoplasmic Reticulum]
   Genes: ALG3 [KLMA_80379]

48. G00006[r]+G10617[r]<=>G10595[r]+G10622[r] (No1)
   G00006 [endoplasmic Reticulum] + G10617 [endoplasmic Reticulum] + 5.848e-07 prot_W0TH32 [cytoplasm] => G10595 [endoplasmic Reticulum] + G10622 [endoplasmic Reticulum]
   Genes: ALG3 [KLMA_80379]

49. G10595[r]+G10617[r]<=>G10596[r]+G10622[r] (No1)
   G10595 [endoplasmic Reticulum] + G10617 [endoplasmic Reticulum] + 5.848e-07 prot_W0TDV8 [cytoplasm] => G10596 [endoplasmic Reticulum] + G10622 [endoplasmic Reticulum]
   Genes: ALG9 [KLMA_50609]

50. G10596[r]+G10617[r]<=>G10597[r]+G10622[r] (No1)
   G10596 [endoplasmic Reticulum] + G10617 [endoplasmic Reticulum] + 5.848e-07 prot_W0TEI0 [cytoplasm] => G10597 [endoplasmic Reticulum] + G10622 [endoplasmic Reticulum]
   Genes: ALG12 [KLMA_70199]

51. G10597[r]+G10617[r]<=>G00007[r]+G10622[r] (No1)
   G10597 [endoplasmic Reticulum] + G10617 [endoplasmic Reticulum] + 5.848e-07 prot_W0TDV8 [cytoplasm] => G00007 [endoplasmic Reticulum] + G10622 [endoplasmic Reticulum]
   Genes: ALG9 [KLMA_50609]

52. G10597[r]+G10617[r]<=>G00007[r]+G10622[r] (reversible) (No1)
   G00007 [endoplasmic Reticulum] + G10622 [endoplasmic Reticulum] + 5.848e-07 prot_W0TDV8 [cytoplasm] => G10597 [endoplasmic Reticulum] + G10617 [endoplasmic Reticulum]
   Genes: ALG9 [KLMA_50609]

53. G10596[r]+G10617[r]<=>G10597[r]+G10622[r] (reversible) (No1)
   G10597 [endoplasmic Reticulum] + G10622 [endoplasmic Reticulum] + 5.848e-07 prot_W0TEI0 [cytoplasm] => G10596 [endoplasmic Reticulum] + G10617 [endoplasmic Reticulum]
   Genes: ALG12 [KLMA_70199]

54. G10595[r]+G10617[r]<=>G10596[r]+G10622[r] (reversible) (No1)
   G10596 [endoplasmic Reticulum] + G10622 [endoplasmic Reticulum] + 5.848e-07 prot_W0TDV8 [cytoplasm] => G10595 [endoplasmic Reticulum] + G10617 [endoplasmic Reticulum]
   Genes: ALG9 [KLMA_50609]

55. G10598[r]+G10618[r]<=>G10599[r]+G10622[r] (reversible) (No1)
   G10599 [endoplasmic Reticulum] + G10622 [endoplasmic Reticulum] + 5.848e-07 prot_W0TBT7 [cytoplasm] => G10598 [endoplasmic Reticulum] + G10618 [endoplasmic Reticulum]
   Genes: ALG8 [KLMA_30269]

56. G10598[r]+G10618[r]<=>G10599[r]+G10622[r] (No1)
   G10598 [endoplasmic Reticulum] + G10618 [endoplasmic Reticulum] + 5.848e-07 prot_W0TBT7 [cytoplasm] => G10599 [endoplasmic Reticulum] + G10622 [endoplasmic Reticulum]
   Genes: ALG8 [KLMA_30269]

57. G00171[r]+H2O[r]<=>D-glucose[r]+G00010[r], EC 3.2.1.84
   G00171 + H2O => D-glucose + G00010  (endoplasmic Reticulum)
   Genes: ROT2 [KLMA_20272]

58. G00171[r]+H2O[r]<=>D-glucose[r]+G00010[r] (reversible), EC 3.2.1.84
   D-glucose + G00010 => G00171 + H2O  (endoplasmic Reticulum)
   Genes: ROT2 [KLMA_20272]

Genes: CAX4, ALG5, DPM1, SEC59, ALG7, ALG1, ALG2, STT3, CWH41, ROT2, ALG11, ALG10, ALG6, ALG14, ALG13, MNS1, ALG3, ALG9, ALG12, ALG8